Glycerophospholipid metabolism in Lactiplantibacillus plantarum
Subsystem of Lactobacillus plantarum strain LPL-1 (Tjmoutinho/Lactobacillus), a genome-scale metabolic model of Lactiplantibacillus plantarum. It holds 10 reactions and 11 genes.
The model file names no subsystems; reactions are grouped by the subsystem or pathway that their identifiers have in BiGG, VMH, KEGG or MetaCyc, so a group may be only a fragment of its pathway.

reaction | equation | compartment | EC | gene rule | PMID
rxn00758_c: sn-Glycero-3-phosphocholine glycerophosphohydrolase | H2O + Glycerophosphocholine → H+ + Glycerol-3-phosphate + Choline | cytosol | 3.1.4.2, 3.1.4.46 | 1590_._482_._peg_._1704 or 1590_._482_._peg_._1914 or 1590_._482_._peg_._855 | -
rxn00614_c: sn-Glycerol-3-phosphate:oxygen 2-oxidoreductase | O2 + Glycerol-3-phosphate → H2O2 + Glycerone-phosphate | cytosol | 1.1.3.21 | 1590_._482_._peg_._2776 | -
rxn00612_c: sn-Glycerol-3-phosphate:NADP+ 2-oxidoreductase | NADP + Glycerol-3-phosphate ⇌ NADPH + H+ + Glycerone-phosphate | cytosol | 1.1.1.94 | 1590_._482_._peg_._2463 or 1590_._482_._peg_._2463 | -
rxn00611_c: sn-Glycerol-3-phosphate:NAD+ 2-oxidoreductase | NAD + Glycerol-3-phosphate ⇌ NADH + H+ + Glycerone-phosphate | cytosol | 1.1.1.8, 1.1.1.94 | 1590_._482_._peg_._2463 or 1590_._482_._peg_._2463 | -
rxn05919_c: Acyl-CoA:glycerone-phosphate O-acyltransferase | Glycerone-phosphate + Acyl-CoA ⇌ CoA + Acylglycerone phosphate | cytosol | 2.3.1.42 | 1590_._482_._peg_._896 | -
rxn01073_c: sn-Glycero-3-phosphoethanolamine glycerophosphohydrolase | H2O + Glycerophosphoethanolamine ⇌ H+ + Glycerol-3-phosphate + Aminoethanol | cytosol | 3.1.4.2, 3.1.4.46 | 1590_._482_._peg_._1704 or 1590_._482_._peg_._1914 or 1590_._482_._peg_._855 | -
rxn00621_c: CTP:sn-glycerol-3-phosphate cytidylyltransferase | CTP + Glycerol-3-phosphate ⇌ PPi + CDPglycerol | cytosol | 2.7.7.39 | 1590_._482_._peg_._1977 or 1590_._482_._peg_._2887 | -
rxn00539_c: ethanolamine ammonia-lyase (acetaldehyde-forming) | Aminoethanol ⇌ NH3 + Acetaldehyde | cytosol | 4.3.1.7 | 1590_._482_._peg_._267 | -
rxn00751_c: ATP:choline phosphotransferase | ATP + Choline ⇌ ADP + H+ + Phosphocholine | cytosol | 2.7.1.32 | 1590_._482_._peg_._1564 | -
rxn01479_c: CTP:ethanolamine-phosphate cytidylyltransferase | CTP + Phosphoethanolamine ⇌ PPi + CDPethanolamine | cytosol | 2.7.7.14 | 1590_._482_._peg_._1746 | -